RNA degradation - Psychrobacter sp. PRwf-1
KEGG pathway prw03018
Organism: Psychrobacter sp. PRwf-1 (Prokaryotes > Bacteria > other Gammaproteobacteria > Psychrobacter)
Projected from a reference pathway through KEGG orthologs, so not all of it need apply to this organism.
Class: Genetic Information Processing > Folding, sorting and degradation

The correct processing, quality control and turnover of cellular RNA molecules are critical to many aspects in the expression of genetic information. In eukaryotes, two major pathways of mRNA decay exist and both pathways are initiated by poly(A) shortening of the mRNA. In the 5' to 3' pathway, this is followed by decapping which then permits the 5' to 3' exonucleolytic degradation of transcripts. In the 3' to 5' pathway, the exosome, a large multisubunit complex, plays a key role. The exosome exists in archaeal cells, too. In bacteria, endoribonuclease E, a key enzyme involved in RNA decay and processing, organizes a protein complex called degradosome. RNase E or R interacts with the phosphate-dependent exoribonuclease polynucleotide phosphorylase, DEAD-box helicases, and additional factors in the RNA-degrading complex.

[Genes]
* PsycPRwf_2328: NUDIX hydrolase [K08311; EC 3.6.1.-]
* PsycPRwf_0479: RNAse E [K08300; EC 3.1.26.12]
* PsycPRwf_0770: DEAD/DEAH box helicase domain protein [K03732; EC 5.6.2.7]
* PsycPRwf_1664: enolase [K01689; EC 4.2.1.11]
* PsycPRwf_0164: Polyribonucleotide nucleotidyltransferase [K00962; EC 2.7.7.8]
* PsycPRwf_2237: RNAse R [K12573; EC 3.1.13.1]
* PsycPRwf_2310: transcription termination factor Rho [K03628]
* PsycPRwf_2371: chaperone protein DnaK [K04043]
* PsycPRwf_0638: chaperonin GroEL [K04077; EC 5.6.1.7]
* PsycPRwf_0821: RNA-binding protein Hfq [K03666]
* PsycPRwf_1678: Polyphosphate kinase [K00937; EC 2.7.4.1]
* PsycPRwf_0324: protein of unknown function DUF344 [K22468; EC 2.7.4.34]
* PsycPRwf_2133: poly(A) polymerase [K00970; EC 2.7.7.19]
